AGORA2 Staphylococcus aureus M0103: Peptide metabolism
Organism: Staphylococcus aureus M0103
18 reactions and 3 genes.

- L-alanyl-L-aspartate + H2O <-> L-alanine + L-aspartate in the cytosol. Hydrolysis of L-alanyl-L-aspartate (EC 3.4.11.23), encoded by SWQ_RS16480 or SWQ_RS11400 or SWQ_RS14590.
- L-alanyl-L-glutamine + H2O <-> L-alanine + L-glutamine in the cytosol. Hydrolysis of L-alanyl-L-glutamine (EC 3.4.11.23), encoded by SWQ_RS16480 or SWQ_RS11400 or SWQ_RS14590.
- L-alanyl-L-glutamate + H2O <-> L-alanine + L-glutamate in the cytosol. Hydrolysis of L-alanyl-L-glutamate (EC 3.4.11.23), encoded by SWQ_RS16480 or SWQ_RS11400 or SWQ_RS14590.
- L-alanylglycine + H2O <-> L-alanine + Glycine in the cytosol. Hydrolysis of L-alanylglycine (EC 3.4.11.23), encoded by SWQ_RS16480 or SWQ_RS11400 or SWQ_RS14590.
- L-alanyl-L-histidine + H2O <-> L-alanine + L-histidine in the cytosol. Hydrolysis of L-alanyl-L-histidine (EC 3.4.11.23), encoded by SWQ_RS16480 or SWQ_RS11400 or SWQ_RS14590.
- L-alanyl-L-leucine + H2O <-> L-alanine + L-leucine in the cytosol. Hydrolysis of L-alanyl-L-leucine (EC 3.4.11.23), encoded by SWQ_RS16480 or SWQ_RS11400 or SWQ_RS14590.
- L-alanyl-L-threonine + H2O <-> L-alanine + L-threonine in the cytosol. Hydrolysis of L-alanyl-L-threonine (EC 3.4.11.23), encoded by SWQ_RS16480 or SWQ_RS11400 or SWQ_RS14590.
- H2O + L-methionyl-L-alanine <-> L-alanine + L-methionine in the cytosol. Hydrolysis of L-methionyl-L-alanine (EC 3.4.11.23), encoded by SWQ_RS16480 or SWQ_RS11400 or SWQ_RS14590.
- Glycyl-L-methionine + H2O <-> Glycine + L-methionine in the cytosol. Hydrolysis of Glycyl-L-methionine (EC 3.4.11.23), encoded by SWQ_RS16480 or SWQ_RS11400 or SWQ_RS14590.
- Glycyl-L-asparagine + H2O <-> L-asparagine + Glycine in the cytosol. Hydrolysis of Glycyl-L-asparagine (EC 3.4.11.23), encoded by SWQ_RS16480 or SWQ_RS11400 or SWQ_RS14590.
- Glycyl-L-aspartate + H2O <-> L-aspartate + Glycine in the cytosol. Hydrolysis of Glycyl-L-aspartate (EC 3.4.11.23), encoded by SWQ_RS16480 or SWQ_RS11400 or SWQ_RS14590.
- Glycyl-L-glutamine + H2O <-> L-glutamine + Glycine in the cytosol. Hydrolysis of Glycyl-L-glutamine (EC 3.4.11.23), encoded by SWQ_RS16480 or SWQ_RS11400 or SWQ_RS14590.
- Glycyl-L-glutamate + H2O <-> L-glutamate + Glycine in the cytosol. Hydrolysis of Glycyl-L-glutamate (EC 3.4.11.23), encoded by SWQ_RS16480 or SWQ_RS11400 or SWQ_RS14590.
- Glycylleucine + H2O <-> Glycine + L-leucine in the cytosol. Hydrolysis of Glycylleucine (EC 3.4.11.2), encoded by SWQ_RS16480 or SWQ_RS11400 or SWQ_RS14590.
- Glycylphenylalanine + H2O <-> Glycine + L-phenylalanine in the cytosol. Hydrolysis of Glycylphenylalanine (EC 3.4.11.2), encoded by SWQ_RS16480 or SWQ_RS11400 or SWQ_RS14590.
- Glycylproline + H2O <-> Glycine + L-proline in the cytosol. Hydrolysis of Prolylglycine (EC 3.4.13.18), encoded by SWQ_RS16480 or SWQ_RS11400 or SWQ_RS14590.
- Glycyl-L-tyrosine + H2O <-> Glycine + L-tyrosine in the cytosol. Hydrolysis of Glycyl-L-tyrosine (EC 3.4.11.23), encoded by SWQ_RS16480 or SWQ_RS11400 or SWQ_RS14590.
- Gly-Cys + H2O -> L-cysteine + Glycine in the cytosol. Gly-Cys aminopeptidase, encoded by SWQ_RS16480 or SWQ_RS11400 or SWQ_RS14590.

Genes: SWQ_RS16480, SWQ_RS11400, SWQ_RS14590